Exchange and demand reactions in Staphylococcus epidermidis RP62A
Subsystem of 176279.9 (emmamglass/Bacterial_Pathogens_GENRE_Database), a genome-scale metabolic model of Staphylococcus epidermidis RP62A. It holds 39 reactions.

Boundary reactions, extracellular, both ways: L-Histidine; Mg; Co3+; Na+; Squalene 2,3-oxide; Dethiobiotin; Mn2+; Nitrite; Ca2+; K+; TPP; H2O; H+; mql7; L-Alanine; L-Arginine; L-Asparagine; L-Aspartate; L-Cysteine; L-Glutamine; L-Glutamate; Glycine; L-Isoleucine; L-Leucine; L-Lysine; L-Methionine; L-Phenylalanine; L-Proline; L-Serine; L-Threonine; L-Tryptophan; L-Tyrosine; L-Valine; D-Glucose; Co2+; Fe2+; Cl-; O2.
Boundary reactions, cytosol, leaves the system: Biomass.